superpathway of chorismate metabolism in an organism or community that the file does not name
Subsystem of bin77.mdl (vicru93/Community-scale-metabolic-modelling-in-AD), a genome-scale metabolic model of an organism or community that the file does not name. It holds 4 reactions and 1 gene.
The model file names no subsystems; reactions are grouped by the subsystem or pathway that their identifiers have in BiGG, VMH, KEGG or MetaCyc, so a group may be only a fragment of its pathway.

1. GTP 7,8-8,9-dihydrolase (rxn00299_c0), EC 3.5.4.16
   H2O + GTP → Formate + H+ + 7,8-Dihydroneopterin 3'-triphosphate  (cytosol)
   Genes: bin77.fa_assembly.RAST.CDS.997

2. 1,4-dihydroxy-2-naphthoate octaprenyltransferase (rxn08333_c0), EC 2.5.1.74
   1-4-Dihydroxy-2-naphthoate + Farnesylfarnesylgeraniol → CO2 + PPi + 2-Demethylmenaquinol 8  (cytosol)

3. 5-demethylubiquinone-8 methyltransferase (rxn08353_c0), EC 2.1.1.64
   2-Octaprenyl-3-methyl-5-hydroxy-6-methoxy-1,4-benzoquinol + S-Adenosyl-L-methionine → S-Adenosyl-homocysteine + H+ + Ubiquinol-8  (cytosol)

4. 2-Octaprenyl-6-methoxy-benzoquinol methylase (rxn09039_c0), EC 2.1.1.201
   S-Adenosyl-L-methionine + 2-Octaprenyl-6-methoxy-1,4-benzoquinol → S-Adenosyl-homocysteine + H+ + 2-Octaprenyl3-methyl-6-methoxy- 1,4-benzoquinol  (cytosol)